AGORA2 Enterobacter sp MGH 8: Glycerophospholipid metabolism (part 1 of 2)
Organism: Enterobacter sp MGH 8
189 reactions and 25 genes.

1. 14-methyl-hexa-decanoyl-ACP[acyl-carrier-protein] transferase (AIHPDCOATA), EC 2.3.1.180
   14-methyl-hexa-decanoyl-ACP + CoA <=> acyl carrier protein + fa12coa,Anteiso-C17:0 CoA Anteisoheptadecanoyl-CoA  (cytosol)
   Genes: L354_RS03500 or L354_RS15010

2. 2-methylbutanoyl-CoA[acyl-carrier-protein] transferase (2MBCOATA), EC 2.3.1.180
   2-methylbutanoyl-CoA(4-) + acyl carrier protein <=> 2-methylbutanoyl-ACP,2-methylbutyryl-ACP + CoA  (cytosol)
   Genes: L354_RS15010 or L354_RS03500

3. 12-methyl-tetra-decanoyl-ACP[acyl-carrier-protein] transferase (AIPDCOATA), EC 2.3.1.180
   12-methyl-tetra-decanoyl-ACP + CoA <=> acyl carrier protein + fa4coa,Anteiso-C15:0 CoA Anteisopentadecanoyl-CoA  (cytosol)
   Genes: L354_RS15010 or L354_RS03500

4. 2-methylpropionyl-CoA[acyl-carrier-protein] transferase (IBCOATA), EC 2.3.1.180
   acyl carrier protein + isobutyryl-CoA(4-) <=> 2-methylpropionyl-ACP,isobutyryl-ACP + CoA  (cytosol)
   Genes: L354_RS15010 or L354_RS03500

5. 14-methyl-pentadecanoyl-ACP[acyl-carrier-protein] transferase (IHDCOATA), EC 2.3.1.180
   14-methyl-pentadecanoyl-ACP + CoA <=> acyl carrier protein + fa6coa,Iso-C16:0 CoA Isohexadecanoyl-CoA  (cytosol)
   Genes: L354_RS15010 or L354_RS03500

6. 15-methyl-hexa-decanoyl-ACP[acyl-carrier-protein] transferase (IHPDCOATA), EC 2.3.1.180
   15-methyl-hexa-decanoyl-ACP + CoA <=> acyl carrier protein + fa11coa, Iso-C17:0 CoA Isoheptadecanoyl-CoA  (cytosol)
   Genes: L354_RS15010 or L354_RS03500

7. 13-methyl-tetra-decanoyl-ACP[acyl-carrier-protein] transferase (IPDCOATA), EC 2.3.1.180
   13-methyl-tetra-decanoyl-ACP + CoA <=> acyl carrier protein + fa3coa,Iso-C15:0 CoA Isopentadecanoyl-CoA  (cytosol)
   Genes: L354_RS03500 or L354_RS15010

8. 12-methyl-tridecanoyl-ACP[acyl-carrier-protein] transferase (ITDCOATA), EC 2.3.1.180
   12-methyl-tridecanoyl-ACP + CoA <=> acyl carrier protein + fa1coa,Iso-C14:0 CoA Isotetradecanoyl-CoA  (cytosol)
   Genes: L354_RS03500 or L354_RS15010

9. 3-methylbutanoyl-CoA[acyl-carrier-protein] transferase (IVCOATA), EC 2.3.1.180
   acyl carrier protein + Isovaleryl-CoA <=> 3-methylbutanoyl-ACP,isovaleryl-ACP + CoA  (cytosol)
   Genes: L354_RS03500 or L354_RS15010

10. hexadecanoyl-ACP[acyl-carrier-protein] transferase (PMTCOATA), EC 2.3.1.180
   CoA + Palmitoyl-ACP (n-C16:0ACP) <=> acyl carrier protein + Palmitoyl-CoA (n-C16:0CoA)  (cytosol)
   Genes: L354_RS03500 or L354_RS15010

11. stearyl-ACP[acyl-carrier-protein] transferase (STCOATA), EC 2.3.1.180
   CoA + Octadecanoyl-ACP (n-C18:0ACP) <=> acyl carrier protein + Stearoyl-CoA (n-C18:0CoA)  (cytosol)
   Genes: L354_RS15010 or L354_RS03500

12. tetradecanoyl-ACP[acyl-carrier-protein] transferase (TDCOATA), EC 2.3.1.180
   CoA + Myristoyl-ACP (n-C14:0ACP) <=> acyl carrier protein + Tetradecanoyl-CoA (n-C14:0CoA)  (cytosol)
   Genes: L354_RS03500 or L354_RS15010

13. myristoyl-1-acylglycerol-3-phosphate O-acyltransferase (ACOAAGPAT140), EC 2.3.1.51
   1-tetradecanoyl-sn-glycerol 3-phosphate + Tetradecanoyl-CoA (n-C14:0CoA) => CoA + 1,2-ditetradecanoyl-sn-glycerol 3-phosphate  (cytosol)
   Genes: L354_RS05060

14. CDP-diacylglycerol synthetase (n-C14:0) (DASYN140), EC 2.7.7.41
   CTP + H+ + 1,2-ditetradecanoyl-sn-glycerol 3-phosphate => CDP-1,2-ditetradecanoylglycerol + Diphosphate  (cytosol)
   Genes: L354_RS19085

15. CDP-Diacylglycerol pyrophostatase (n-C14:0) (CDAPPA140), EC 3.6.1.26
   CDP-1,2-ditetradecanoylglycerol + H2O => CMP + 2 H+ + 1,2-ditetradecanoyl-sn-glycerol 3-phosphate  (cytosol)
   Genes: L354_RS02050

16. Phosphatidylglycerol synthase (n-C14:0) (PGSA140), EC 2.7.8.5
   CDP-1,2-ditetradecanoylglycerol + Glycerol 3-phosphate => CMP + H+ + Phosphatidylglycerophosphate (ditetradecanoyl, n-C14:0)  (cytosol)
   Genes: L354_RS10430

17. phosphatidylglycerol phosphate phosphatase (n-C14:0) (PGPP140), EC 3.1.3.27
   H2O + Phosphatidylglycerophosphate (ditetradecanoyl, n-C14:0) => Phosphatidylglycerol (ditetradecanoyl, n-C14:0) + phosphate  (cytosol)
   Genes: L354_RS11765

18. myristoyl-cardiolipin synthase (CLPNS140), EC 2.7.8.-
   2 Phosphatidylglycerol (ditetradecanoyl, n-C14:0) <=> cardiolipin (tetratetradecanoyl, n-C14:0) + Glycerol  (cytosol)
   Genes: L354_RS16505 or L354_RS11595

19. palmitoyl-cardiolipin synthase (CLPNS160), EC 2.7.8.-
   2 Phosphatidylglycerol (dihexadecanoyl, n-C16:0) <=> cardiolipin (tetrahexadecanoyl, n-C16:0) + Glycerol  (cytosol)
   Genes: L354_RS11595 or L354_RS16505

20. stearoyl-cardiolipin synthase (CLPNS180), EC 2.7.8.-
   2 Phosphatidylglycerol (dioctadecanoyl, n-C18:0) <=> cardiolipin (tetraoctadecanoyl, n-C18:0) + Glycerol  (cytosol)
   Genes: L354_RS11595 or L354_RS16505

21. anteisopentadecanoyl-cardiolipin synthase (CLPNSAI15), EC 2.7.8.-
   2 Phosphatidylglycerol (12-methyl-tetradecanoyl, anteiso-C15) <=> cardiolipin (12-methyl-tetradecanoyl, anteiso-C15) + Glycerol  (cytosol)
   Genes: L354_RS16505 or L354_RS11595

22. anteisoheptadecanoyl-cardiolipin synthase (CLPNSAI17), EC 2.7.8.-
   2 Phosphatidylglycerol (14-methyl-hexadecanoyl, anteiso-C17) <=> cardiolipin (14-methyl-hexadecanoyl, anteiso-C17) + Glycerol  (cytosol)
   Genes: L354_RS11595 or L354_RS16505

23. isotetradecanoyl-cardiolipin synthase (CLPNSI14), EC 2.7.8.-
   2 Phosphatidylglycerol (12-methyltridecanoyl, iso-C14) <=> cardiolipin (12-methyl-tridecanoyl, iso-C14) + Glycerol  (cytosol)
   Genes: L354_RS11595 or L354_RS16505

24. isopentadecanoyl-cardiolipin synthase (CLPNSI15), EC 2.7.8.-
   2 Phosphatidylglycerol (13-methyltetradecanoyl, iso-C15) <=> cardiolipin (13-methyl-tetradecanoyl, iso-C15) + Glycerol  (cytosol)
   Genes: L354_RS16505 or L354_RS11595

25. isohexadecanoyl-cardiolipin synthase (CLPNSI16), EC 2.7.8.-
   2 Phosphatidylglycerol (14-methylpentadecanoyl, iso-C16) <=> cardiolipin (14-methyl-pentadecanoyl, iso-C16) + Glycerol  (cytosol)
   Genes: L354_RS11595 or L354_RS16505

26. isoheptadecanoyl-cardiolipin synthase (CLPNSI17), EC 2.7.8.-
   2 Phosphatidylglycerol (15-methyl-hexadecanoyl, iso-C17) <=> cardiolipin (15-methyl-hexadecanoyl, iso-C17) + Glycerol  (cytosol)
   Genes: L354_RS11595 or L354_RS16505

27. Glycerol dehydrogenase (GLYCDx), EC 1.1.1.6
   Glycerol + NAD+ => glycerone + H+ + NADH  (cytosol)
   Genes: L354_RS02165 or L354_RS17335

28. dihydroxyacetone kinase (DHAK), EC 2.7.1.29
   ATP + glycerone => ADP + Dihydroxyacetone phosphate + H+  (cytosol)
   Genes: L354_RS04110

29. Glycerol-3-Phosphate Dehydrogenase (NAD) (G3PD1), EC 1.1.1.94
   Glycerol 3-phosphate + NAD+ <=> Dihydroxyacetone phosphate + H+ + NADH  (cytosol)
   Genes: L354_RS22280

30. Glycerol Kinase (GLYK), EC 2.7.1.30
   ATP + Glycerol => ADP + Glycerol 3-phosphate + H+  (cytosol)
   Genes: L354_RS02085

31. glycerol-3-phosphate acyltransferase (C12:0) (G3PAT120), EC 2.3.1.15
   Dodecanoyl-ACP (n-C12:0ACP) + Glycerol 3-phosphate => 1-acyl-sn-glycerol 3-phosphate(2-) + acyl carrier protein  (cytosol)
   Genes: L354_RS21555 or (L354_RS15020 and L354_RS04850)

32. 1-tetradecanoyl-sn-glycerol 3-phosphate O-acyltransferase (n-C12:0) (AGPAT120), EC 2.3.1.51
   1-acyl-sn-glycerol 3-phosphate(2-) + Dodecanoyl-ACP (n-C12:0ACP) => acyl carrier protein + 1,2-didodecanoyl-sn-glycerol 3-phosphate  (cytosol)
   Genes: L354_RS05060

33. CDP-diacylglycerol synthetase (n-C12:0) (DASYN120), EC 2.7.7.41
   CTP + H+ + 1,2-didodecanoyl-sn-glycerol 3-phosphate => CDP-1,2-didodecanoylglycerol + Diphosphate  (cytosol)
   Genes: L354_RS19085

34. CDP-Diacylglycerol pyrophostatase (n-C12:0) (CDAPPA120), EC 3.6.1.26
   CDP-1,2-didodecanoylglycerol + H2O => CMP + 2 H+ + 1,2-didodecanoyl-sn-glycerol 3-phosphate  (cytosol)
   Genes: L354_RS02050

35. Phosphatidylglycerol synthase (n-C12:0) (PGSA120), EC 2.7.8.5
   CDP-1,2-didodecanoylglycerol + Glycerol 3-phosphate => CMP + H+ + Phosphatidylglycerophosphate (didodecanoyl, n-C12:0)  (cytosol)
   Genes: L354_RS10430

36. phosphatidylglycerol phosphate phosphatase (n-C14:0) (PGPP120), EC 3.1.3.27
   H2O + Phosphatidylglycerophosphate (didodecanoyl, n-C12:0) => Phosphatidylglycerol (didodecanoyl, n-C12:0) + phosphate  (cytosol)
   Genes: L354_RS11765

37. Phosphatidylserine syntase (n-C12:0) (PSSA120), EC 2.7.8.8
   CDP-1,2-didodecanoylglycerol + L-serine => CMP + H+ + phosphatidylserine (didodecanoyl, n-C12:0)  (cytosol)
   Genes: L354_RS07355

38. Phosphatidylserine decarboxylase (n-C12:0) (PSD120), EC 4.1.1.65
   H+ + phosphatidylserine (didodecanoyl, n-C12:0) => CO2 + phosphatidylethanolamine (didodecanoyl, n-C12:0)  (cytosol)
   Genes: L354_RS21035

39. Lysophospholipase L1 (2-acylglycerophosphotidate, n-C12:0) (LPLIPAL1A120), EC 3.1.1.5
   1-acyl-sn-glycerol 3-phosphate(2-) + H2O => laurate + Glycerol 3-phosphate + H+  (cytosol)
   Genes: L354_RS22070

40. glycerol-3-phosphate acyltransferase (C14:0) (G3PAT140), EC 2.3.1.15
   Glycerol 3-phosphate + Myristoyl-ACP (n-C14:0ACP) => 1-tetradecanoyl-sn-glycerol 3-phosphate + acyl carrier protein  (cytosol)
   Genes: L354_RS21555 or (L354_RS15020 and L354_RS04850)

41. 1-tetradecanoyl-sn-glycerol 3-phosphate O-acyltransferase (n-C14:0) (AGPAT140), EC 2.3.1.51
   1-tetradecanoyl-sn-glycerol 3-phosphate + Myristoyl-ACP (n-C14:0ACP) => acyl carrier protein + 1,2-ditetradecanoyl-sn-glycerol 3-phosphate  (cytosol)
   Genes: L354_RS05060

42. Lysophospholipase L1 (2-acylglycerophosphotidate, n-C14:0) (LPLIPAL1A140), EC 3.1.1.5
   1-tetradecanoyl-sn-glycerol 3-phosphate + H2O => Glycerol 3-phosphate + H+ + tetradecanoate (n-C14:0)  (cytosol)
   Genes: L354_RS22070

43. glycerol-3-phosphate acyltransferase (C14:1) (G3PAT141), EC 2.3.1.15
   Glycerol 3-phosphate + cis-tetradec-7-enoyl-[acyl-carrier protein] (n-C14:1) => 1-tetradec-7-enoyl-sn-glycerol 3-phosphate + acyl carrier protein  (cytosol)
   Genes: L354_RS21555 or (L354_RS04850 and L354_RS15020)

44. 1-tetradec-7-enoyl-sn-glycerol 3-phosphate O-acyltransferase (n-C14:1) (AGPAT141), EC 2.3.1.51
   1-tetradec-7-enoyl-sn-glycerol 3-phosphate + cis-tetradec-7-enoyl-[acyl-carrier protein] (n-C14:1) => acyl carrier protein + 1,2-ditetradec-7-enoyl-sn-glycerol 3-phosphate  (cytosol)
   Genes: L354_RS05060

45. CDP-diacylglycerol synthetase (n-C14:1) (DASYN141), EC 2.7.7.41
   CTP + H+ + 1,2-ditetradec-7-enoyl-sn-glycerol 3-phosphate => CDP-1,2-ditetradec-7-enoylglycerol + Diphosphate  (cytosol)
   Genes: L354_RS19085

46. CDP-Diacylglycerol pyrophostatase (n-C14:1) (CDAPPA141), EC 3.6.1.26
   CDP-1,2-ditetradec-7-enoylglycerol + H2O => CMP + 2 H+ + 1,2-ditetradec-7-enoyl-sn-glycerol 3-phosphate  (cytosol)
   Genes: L354_RS02050

47. Phosphatidylglycerol synthase (n-C14:1) (PGSA141), EC 2.7.8.5
   CDP-1,2-ditetradec-7-enoylglycerol + Glycerol 3-phosphate => CMP + H+ + Phosphatidylglycerophosphate (ditetradec-7-enoyl, n-C14:1)  (cytosol)
   Genes: L354_RS10430

48. phosphatidylglycerol phosphate phosphatase (n-C14:1) (PGPP141), EC 3.1.3.27
   H2O + Phosphatidylglycerophosphate (ditetradec-7-enoyl, n-C14:1) => Phosphatidylglycerol (ditetradec-7-enoyl, n-C14:1) + phosphate  (cytosol)
   Genes: L354_RS11765

49. Phosphatidylserine syntase (n-C14:1) (PSSA141), EC 2.7.8.8
   CDP-1,2-ditetradec-7-enoylglycerol + L-serine => CMP + H+ + phosphatidylserine (ditetradec-7-enoyl, n-C14:1)  (cytosol)
   Genes: L354_RS07355

50. Phosphatidylserine decarboxylase (n-C14:1) (PSD141), EC 4.1.1.65
   H+ + phosphatidylserine (ditetradec-7-enoyl, n-C14:1) => CO2 + phosphatidylethanolamine (ditetradec-7-enoyl, n-C14:1)  (cytosol)
   Genes: L354_RS21035

51. Lysophospholipase L1 (2-acylglycerophosphotidate, n-C14:1) (LPLIPAL1A141), EC 3.1.1.5
   1-tetradec-7-enoyl-sn-glycerol 3-phosphate + H2O => Glycerol 3-phosphate + H+ + tetradecenoate (n-C14:1)  (cytosol)
   Genes: L354_RS22070

52. glycerol-3-phosphate acyltransferase (C16:0) (G3PAT160), EC 2.3.1.15
   Glycerol 3-phosphate + Palmitoyl-ACP (n-C16:0ACP) => 1-hexadecanoyl-sn-glycerol 3-phosphate + acyl carrier protein  (cytosol)
   Genes: L354_RS21555 or (L354_RS15020 and L354_RS04850)

53. palmitoyl-1-acylglycerol-3-phosphate O-acyltransferase (ACOAAGPAT160), EC 2.3.1.51
   1-hexadecanoyl-sn-glycerol 3-phosphate + Palmitoyl-CoA (n-C16:0CoA) => CoA + 1,2-dihexadecanoyl-sn-glycerol 3-phosphate  (cytosol)
   Genes: L354_RS05060

54. CDP-diacylglycerol synthetase (n-C16:0) (DASYN160), EC 2.7.7.41
   CTP + H+ + 1,2-dihexadecanoyl-sn-glycerol 3-phosphate => CDP-1,2-dihexadecanoylglycerol + Diphosphate  (cytosol)
   Genes: L354_RS19085

55. CDP-Diacylglycerol pyrophostatase (n-C16:0) (CDAPPA160), EC 3.6.1.26
   CDP-1,2-dihexadecanoylglycerol + H2O => CMP + 2 H+ + 1,2-dihexadecanoyl-sn-glycerol 3-phosphate  (cytosol)
   Genes: L354_RS02050

56. Phosphatidylglycerol synthase (n-C16:0) (PGSA160), EC 2.7.8.5
   CDP-1,2-dihexadecanoylglycerol + Glycerol 3-phosphate => CMP + H+ + Phosphatidylglycerophosphate (dihexadecanoyl, n-C16:0)  (cytosol)
   Genes: L354_RS10430

57. phosphatidylglycerol phosphate phosphatase (n-C16:0) (PGPP160), EC 3.1.3.27
   H2O + Phosphatidylglycerophosphate (dihexadecanoyl, n-C16:0) => Phosphatidylglycerol (dihexadecanoyl, n-C16:0) + phosphate  (cytosol)
   Genes: L354_RS11765

58. Phosphatidylserine syntase (n-C16:0) (PSSA160), EC 2.7.8.8
   CDP-1,2-dihexadecanoylglycerol + L-serine => CMP + H+ + phosphatidylserine (dihexadecanoyl, n-C16:0)  (cytosol)
   Genes: L354_RS07355

59. Phosphatidylserine decarboxylase (n-C16:0) (PSD160), EC 4.1.1.65
   H+ + phosphatidylserine (dihexadecanoyl, n-C16:0) => CO2 + phosphatidylethanolamine (dihexadecanoyl, n-C16:0)  (cytosol)
   Genes: L354_RS21035

60. 1-hexadecanoyl-sn-glycerol 3-phosphate O-acyltransferase (n-C16:0) (AGPAT160), EC 2.3.1.51
   1-hexadecanoyl-sn-glycerol 3-phosphate + Palmitoyl-ACP (n-C16:0ACP) => acyl carrier protein + 1,2-dihexadecanoyl-sn-glycerol 3-phosphate  (cytosol)
   Genes: L354_RS05060

61. Lysophospholipase L1 (2-acylglycerophosphotidate, n-C16:0) (LPLIPAL1A160), EC 3.1.1.5
   1-hexadecanoyl-sn-glycerol 3-phosphate + H2O => Glycerol 3-phosphate + H+ + Hexadecanoate (n-C16:0)  (cytosol)
   Genes: L354_RS22070

62. glycerol-3-phosphate acyltransferase (C16:1) (G3PAT161), EC 2.3.1.15
   Glycerol 3-phosphate + cis-hexadec-9-enoyl-[acyl-carrier protein] (n-C16:1) => 1-hexadec-9-enoyl-sn-glycerol 3-phosphate + acyl carrier protein  (cytosol)
   Genes: L354_RS21555 or (L354_RS15020 and L354_RS04850)

63. 1-hexadec-7-enoyl-sn-glycerol 3-phosphate O-acyltransferase (n-C16:1) (AGPAT161), EC 2.3.1.51
   1-hexadec-9-enoyl-sn-glycerol 3-phosphate + cis-hexadec-9-enoyl-[acyl-carrier protein] (n-C16:1) => acyl carrier protein + 1,2-dihexadec-9-enoyl-sn-glycerol 3-phosphate  (cytosol)
   Genes: L354_RS05060

64. CDP-diacylglycerol synthetase (n-C16:1) (DASYN161), EC 2.7.7.41
   CTP + H+ + 1,2-dihexadec-9-enoyl-sn-glycerol 3-phosphate => CDP-1,2-dihexadec-9-enoylglycerol + Diphosphate  (cytosol)
   Genes: L354_RS19085

65. CDP-Diacylglycerol pyrophostatase (n-C16:1) (CDAPPA161), EC 3.6.1.26
   CDP-1,2-dihexadec-9-enoylglycerol + H2O => CMP + 2 H+ + 1,2-dihexadec-9-enoyl-sn-glycerol 3-phosphate  (cytosol)
   Genes: L354_RS02050

66. Phosphatidylglycerol synthase (n-C16:1) (PGSA161), EC 2.7.8.5
   CDP-1,2-dihexadec-9-enoylglycerol + Glycerol 3-phosphate => CMP + H+ + Phosphatidylglycerophosphate (dihexadec-9-enoyl, n-C16:1)  (cytosol)
   Genes: L354_RS10430

67. phosphatidylglycerol phosphate phosphatase (n-C16:1) (PGPP161), EC 3.1.3.27
   H2O + Phosphatidylglycerophosphate (dihexadec-9-enoyl, n-C16:1) => Phosphatidylglycerol (dihexadec-9-enoyl, n-C16:1) + phosphate  (cytosol)
   Genes: L354_RS11765

68. Phosphatidylserine syntase (n-C16:1) (PSSA161), EC 2.7.8.8
   CDP-1,2-dihexadec-9-enoylglycerol + L-serine => CMP + H+ + phosphatidylserine (dihexadec-9-enoyl, n-C16:1)  (cytosol)
   Genes: L354_RS07355

69. Phosphatidylserine decarboxylase (n-C16:1) (PSD161), EC 4.1.1.65
   H+ + phosphatidylserine (dihexadec-9-enoyl, n-C16:1) => CO2 + phosphatidylethanolamine (dihexadec-9enoyl, n-C16:1)  (cytosol)
   Genes: L354_RS21035

70. Lysophospholipase L1 (2-acylglycerophosphotidate, n-C16:1) (LPLIPAL1A161), EC 3.1.1.5
   1-hexadec-9-enoyl-sn-glycerol 3-phosphate + H2O => Glycerol 3-phosphate + H+ + Hexadecenoate (n-C16:1)  (cytosol)
   Genes: L354_RS22070

71. glycerol-3-phosphate acyltransferase (C18:0) (G3PAT180), EC 2.3.1.15
   Glycerol 3-phosphate + Octadecanoyl-ACP (n-C18:0ACP) => 1-octadecanoyl-sn-glycerol 3-phosphate + acyl carrier protein  (cytosol)
   Genes: L354_RS21555 or (L354_RS15020 and L354_RS04850)

72. stearoyl-1-acylglycerol-3-phosphate O-acyltransferase (ACOAAGPAT180), EC 2.3.1.51
   1-octadecanoyl-sn-glycerol 3-phosphate + Stearoyl-CoA (n-C18:0CoA) => CoA + 1,2-dioctadecanoyl-sn-glycerol 3-phosphate  (cytosol)
   Genes: L354_RS05060

73. CDP-diacylglycerol synthetase (n-C18:0) (DASYN180), EC 2.7.7.41
   CTP + H+ + 1,2-dioctadecanoyl-sn-glycerol 3-phosphate => CDP-1,2-dioctadecanoylglycerol + Diphosphate  (cytosol)
   Genes: L354_RS19085

74. CDP-Diacylglycerol pyrophostatase (n-C18:0) (CDAPPA180), EC 3.6.1.26
   CDP-1,2-dioctadecanoylglycerol + H2O => CMP + 2 H+ + 1,2-dioctadecanoyl-sn-glycerol 3-phosphate  (cytosol)
   Genes: L354_RS02050

75. Phosphatidylglycerol synthase (n-C18:0) (PGSA180), EC 2.7.8.5
   CDP-1,2-dioctadecanoylglycerol + Glycerol 3-phosphate => CMP + H+ + Phosphatidylglycerophosphate (dioctadecanoyl, n-C18:0)  (cytosol)
   Genes: L354_RS10430

76. phosphatidylglycerol phosphate phosphatase (n-C18:0) (PGPP180), EC 3.1.3.27
   H2O + Phosphatidylglycerophosphate (dioctadecanoyl, n-C18:0) => Phosphatidylglycerol (dioctadecanoyl, n-C18:0) + phosphate  (cytosol)
   Genes: L354_RS11765

77. Phosphatidylserine syntase (n-C18:0) (PSSA180), EC 2.7.8.8
   CDP-1,2-dioctadecanoylglycerol + L-serine => CMP + H+ + phosphatidylserine (dioctadecanoyl, n-C18:0)  (cytosol)
   Genes: L354_RS07355

78. Phosphatidylserine decarboxylase (n-C18:0) (PSD180), EC 4.1.1.65
   H+ + phosphatidylserine (dioctadecanoyl, n-C18:0) => CO2 + phosphatidylethanolamine (dioctadecanoyl, n-C18:0)  (cytosol)
   Genes: L354_RS21035

79. 1-octadecanoyl-sn-glycerol 3-phosphate O-acyltransferase (n-C18:0) (AGPAT180), EC 2.3.1.51
   1-octadecanoyl-sn-glycerol 3-phosphate + Octadecanoyl-ACP (n-C18:0ACP) => acyl carrier protein + 1,2-dioctadecanoyl-sn-glycerol 3-phosphate  (cytosol)
   Genes: L354_RS05060

80. Lysophospholipase L1 (2-acylglycerophosphotidate, n-C18:0) (LPLIPAL1A180), EC 3.1.1.5
   1-octadecanoyl-sn-glycerol 3-phosphate + H2O => Glycerol 3-phosphate + H+ + octadecanoate (n-C18:0)  (cytosol)
   Genes: L354_RS22070

81. glycerol-3-phosphate acyltransferase (C18:1) (G3PAT181), EC 2.3.1.15
   Glycerol 3-phosphate + cis-octadec-11-enoyl-[acyl-carrier protein] (n-C18:1) => 1-octadec-11-enoyl-sn-glycerol 3-phosphate + acyl carrier protein  (cytosol)
   Genes: L354_RS21555 or (L354_RS04850 and L354_RS15020)

82. 1-octadec-7-enoyl-sn-glycerol 3-phosphate O-acyltransferase (n-C18:1) (AGPAT181), EC 2.3.1.51
   1-octadec-11-enoyl-sn-glycerol 3-phosphate + cis-octadec-11-enoyl-[acyl-carrier protein] (n-C18:1) => acyl carrier protein + 1,2-dioctadec-11-enoyl-sn-glycerol 3-phosphate  (cytosol)
   Genes: L354_RS05060

83. CDP-diacylglycerol synthetase (n-C18:1) (DASYN181), EC 2.7.7.41
   CTP + H+ + 1,2-dioctadec-11-enoyl-sn-glycerol 3-phosphate => CDP-1,2-dioctadec-11-enoylglycerol + Diphosphate  (cytosol)
   Genes: L354_RS19085

84. CDP-Diacylglycerol pyrophostatase (n-C18:1) (CDAPPA181), EC 3.6.1.26
   CDP-1,2-dioctadec-11-enoylglycerol + H2O => CMP + 2 H+ + 1,2-dioctadec-11-enoyl-sn-glycerol 3-phosphate  (cytosol)
   Genes: L354_RS02050

85. Phosphatidylglycerol synthase (n-C18:1) (PGSA181), EC 2.7.8.5
   CDP-1,2-dioctadec-11-enoylglycerol + Glycerol 3-phosphate => CMP + H+ + Phosphatidylglycerophosphate (dioctadec-11-enoyl, n-C18:1)  (cytosol)
   Genes: L354_RS10430

86. phosphatidylglycerol phosphate phosphatase (n-C18:1) (PGPP181), EC 3.1.3.27
   H2O + Phosphatidylglycerophosphate (dioctadec-11-enoyl, n-C18:1) => Phosphatidylglycerol (dioctadec-11-enoyl, n-C18:1) + phosphate  (cytosol)
   Genes: L354_RS11765

87. Phosphatidylserine syntase (n-C18:1) (PSSA181), EC 2.7.8.8
   CDP-1,2-dioctadec-11-enoylglycerol + L-serine => CMP + H+ + phosphatidylserine (dioctadec-11-enoyl, n-C18:1)  (cytosol)
   Genes: L354_RS07355

88. Phosphatidylserine decarboxylase (n-C18:1) (PSD181), EC 4.1.1.65
   H+ + phosphatidylserine (dioctadec-11-enoyl, n-C18:1) => CO2 + phosphatidylethanolamine (dioctadec-11-enoyl, n-C18:1)  (cytosol)
   Genes: L354_RS21035

89. Lysophospholipase L1 (2-acylglycerophosphotidate, n-C18:1) (LPLIPAL1A181), EC 3.1.1.5
   1-octadec-11-enoyl-sn-glycerol 3-phosphate + H2O => Glycerol 3-phosphate + H+ + octadecenoate (n-C18:1)  (cytosol)
   Genes: L354_RS22070

90. anteisopentadecanoyl-glycerol-3-phosphate O-acyltransferase (G3PATAI15), EC 2.3.1.15
   fa4coa,Anteiso-C15:0 CoA Anteisopentadecanoyl-CoA + Glycerol 3-phosphate + H+ => 1-anteisopentadecanoyl-sn-glycerol 3-phosphate (12-methyl-tetradecanoyl, anteiso-C15) + CoA  (cytosol)
   Genes: L354_RS21555 or (L354_RS04850 and L354_RS15020)

91. anteisopentadecanoyl-1-acylglycerol-3-phosphate O-acyltransferase (ACOAAGPATAI15), EC 2.3.1.51
   1-anteisopentadecanoyl-sn-glycerol 3-phosphate (12-methyl-tetradecanoyl, anteiso-C15) + fa4coa,Anteiso-C15:0 CoA Anteisopentadecanoyl-CoA => CoA + H+ + 1,2-dianteisopentadecanoyl-sn-glycerol 3-phosphate (12-methyl-tetradecanoyl, anteiso-C15)  (cytosol)
   Genes: L354_RS05060

92. anteisopentadecanoyl-phosphatidate cytidylyltransferase (DASYNAI15), EC 2.7.7.41
   CTP + H+ + 1,2-dianteisopentadecanoyl-sn-glycerol 3-phosphate (12-methyl-tetradecanoyl, anteiso-C15) => CDP-1,2-dianteisopentadecanoylglycerol (12-methyl-tetradecanoyl, anteiso-C15) + Diphosphate  (cytosol)
   Genes: L354_RS19085

93. anteisopentadecanoyl-CDPdiacylglycerolsn-glycerol-3-phosphate 3-phosphatidyltransferase (PGSAAI15), EC 2.7.8.5
   CDP-1,2-dianteisopentadecanoylglycerol (12-methyl-tetradecanoyl, anteiso-C15) + Glycerol 3-phosphate => CMP + H+ + Phosphatidylglycerophosphate (12-methyl-tetradecanoyl, anteiso-C15)  (cytosol)
   Genes: L354_RS10430

94. anteisopentadecanoyl-Phosphatidylglycerophosphate phosphohydrolase (PGPPAI15), EC 3.1.3.27
   H2O + Phosphatidylglycerophosphate (12-methyl-tetradecanoyl, anteiso-C15) => Phosphatidylglycerol (12-methyl-tetradecanoyl, anteiso-C15) + phosphate  (cytosol)
   Genes: L354_RS11765

95. anteisopentadecanoyl-CDPdiacylglycerol-serine O-phosphatidyltransferase (PSSAAI15), EC 2.7.8.8
   CDP-1,2-dianteisopentadecanoylglycerol (12-methyl-tetradecanoyl, anteiso-C15) + L-serine => CMP + H+ + Phosphatidylserine (12-methyl-tetradecanoyl, anteiso-C15)  (cytosol)
   Genes: L354_RS07355

96. anteisopentadecanoyl-phosphatidylserine decarboxylase (PSDAI15), EC 4.1.1.65
   H+ + Phosphatidylserine (12-methyl-tetradecanoyl, anteiso-C15) => CO2 + Phosphatidylethanolamine (12-methyl-tetradecanoyl, anteiso-C15)  (cytosol)
   Genes: L354_RS21035

97. anteisoheptadecanoyl-glycerol-3-phosphate O-acyltransferase (G3PATAI17), EC 2.3.1.15
   fa12coa,Anteiso-C17:0 CoA Anteisoheptadecanoyl-CoA + Glycerol 3-phosphate => 1-anteisoheptadecanoyl-sn-glycerol 3-phosphate (14-methyl-hexadecanoyl, anteiso-C17) + CoA  (cytosol)
   Genes: L354_RS21555 or (L354_RS04850 and L354_RS15020)

98. anteisoheptadecanoyl-1-acylglycerol-3-phosphate O-acyltransferase (ACOAAGPATAI17), EC 2.3.1.51
   1-anteisoheptadecanoyl-sn-glycerol 3-phosphate (14-methyl-hexadecanoyl, anteiso-C17) + fa12coa,Anteiso-C17:0 CoA Anteisoheptadecanoyl-CoA => CoA + 1,2-dianteisoheptadecanoyl-sn-glycerol 3-phosphate (14-methyl-hexadecanoyl, anteiso-C17)  (cytosol)
   Genes: L354_RS05060